One subsystem of 34105.52 (emmamglass/PATHGENN), a genome-scale metabolic model of Streptobacillus moniliformis: 8 reactions and 8 genes.
The model file names no subsystems; reactions are grouped by the subsystem or pathway that their identifiers have in BiGG, VMH, KEGG or MetaCyc, so a group may be only a fragment of its pathway.
The model names genes by KEGG entries, such as smf:Smon_1307. These are probably homologs, not this organism's own genes.

1. D-Galacturonate aldose-ketose-isomerase, EC 5.3.1.12
   galacturonate <=> D-Tagaturonate  (cytosol)
   Genes: smf:Smon_1307

2. 5-Dehydro-4-deoxy-D-glucuronate ketol-isomerase, EC 5.3.1.17
   5-Dehydro-4-deoxy-D-glucuronate <=> 2,5-Diketo-3-deoxy-D-gluconate  (cytosol)
   Genes: smf:Smon_0119

3. 2-Dehydro-3-deoxy-D-gluconate:NAD+ 5-oxidoreductase, EC 1.1.1.125, 1.1.1.127
   2-keto-3-deoxygluconate + NAD <=> 2,5-Diketo-3-deoxy-D-gluconate + NADH + H+  (cytosol)
   Genes: smf:Smon_0118 or ssif:AL483_12155

4. L-ribulose-5-phosphate 4-epimerase, EC 5.1.3.4
   L-ribulose-5-phosphate <=> D-Xylulose5-phosphate  (cytosol)
   Genes: smf:Smon_1319

5. D-mannonate hydro-lyase, EC 4.2.1.8
   D-Mannonate => H2O + 2-keto-3-deoxygluconate  (cytosol)
   Genes: smf:Smon_1306

6. beta-D-glucuronoside glucuronosohydrolase, EC 3.2.1.31
   Glucuronide + H2O <=> Alcohol + beta-D-Glucuronic acid  (cytosol)
   Genes: smf:Smon_1310

7. D-glucuronate aldose-ketose-isomerase, EC 5.3.1.12
   beta-D-Glucuronic acid <=> D-Fructuronate  (cytosol)
   Genes: smf:Smon_1307

8. GALU, EC 2.7.7.9
   UTP + Glucose-1-phosphate <=> PPi + UDP-glucose  (cytosol)
   Genes: smf:Smon_0734

Genes: smf:Smon_1307, smf:Smon_0118, ssif:AL483_12155, smf:Smon_0119, smf:Smon_1319, smf:Smon_1306, smf:Smon_1310, smf:Smon_0734

Subsystem: Pentose and glucuronate interconversions